Coenzyme A Biosynthesis in Bordetella pertussis Tohama I
Subsystem of Bordetella pertussis Tohama I SEED model (ModelSEED/ProjectNotebooks), a genome-scale metabolic model of Bordetella pertussis Tohama I. It holds 10 reactions and 9 genes.

1. 5,10-Methylenetetrahydrofolate:3-methyl-2-oxobutanoate (rxn00912), EC 2.1.2.11
   H2O + 3-Methyl-2-oxobutanoate + 5-10-Methylenetetrahydrofolate ⇌ Tetrahydrofolate + 2-Dehydropantoate  (cytosol)
   Genes: peg.2511

2. (R)-Pantoate:NADP+ 2-oxidoreductase (rxn01790), EC 1.1.1.169
   NADP + Pantoate ⇌ NADPH + H+ + 2-Dehydropantoate  (cytosol)
   Genes: peg.1188 or peg.685

3. L-Aspartate 1-carboxy-lyase (rxn00346), EC 4.1.1.11
   L-Aspartate + H+ → CO2 + beta-Alanine  (cytosol)
   Genes: peg.1598

4. (R)-Pantoate:beta-alanine ligase (AMP-forming) (rxn01791), EC 6.3.2.1
   ATP + beta-Alanine + Pantoate → PPi + AMP + PAN  (cytosol)
   Genes: peg.3389

5. ATP:pantothenate 4'-phosphotransferase (rxn12510), EC 2.7.1.33
   ATP + PAN ⇌ ADP + 4-phosphopantothenate  (cytosol)
   Genes: peg.79

6. phosphopantothenate-cysteine ligase (rxn09177), EC 6.3.2.5
   CTP + L-Cysteine + 4-phosphopantothenate → PPi + CMP + (R)-4'-Phosphopantothenoyl-L-cysteine  (cytosol)
   Genes: peg.1540

7. N-[(R)-4'-Phosphopantothenoyl]-L-cysteine carboxy-lyase (rxn02341), EC 4.1.1.36
   H+ + (R)-4'-Phosphopantothenoyl-L-cysteine → CO2 + Phosphopantetheine  (cytosol)
   Genes: peg.1540

8. ATP:pantetheine-4'-phosphate adenylyltransferase (rxn02175), EC 2.7.7.3
   ATP + Phosphopantetheine ⇌ PPi + Dephospho-CoA  (cytosol)
   Genes: peg.3064

9. ATP:dephospho-CoA 3'-phosphotransferase (rxn00100), EC 2.7.1.24
   ATP + Dephospho-CoA → ADP + CoA  (cytosol)
   Genes: peg.3385

10. (R)-4'-Phosphopantothenate:L-cysteine ligase (rxn12512), EC 6.3.2.5
   ATP + L-Cysteine + 4-phosphopantothenate → PPi + AMP + (R)-4'-Phosphopantothenoyl-L-cysteine  (cytosol)
   Genes: peg.1540

Genes: peg.2511, peg.3385, peg.1540, peg.3389, peg.79, peg.3064, peg.1188, peg.685, peg.1598